Alanine, aspartate and glutamate metabolism in Homo sapiens
Subsystem of Generic genome-scale metabolic model of Homo sapiens (QuantitativeBiology/ai-hackathon-humangem), a genome-scale metabolic model of Homo sapiens. It holds 42 reactions and 35 genes.

1. 2-(Nomega-L-arginino)succinate arginine-lyase (fumarate-forming), EC 4.3.2.1
   arginine + fumarate ⇌ argininosuccinate  (cytosol)
   Genes: ASL
   Evidence: PMID 11092456, 12055339
   Rhea 24020; KEGG R01086; MetaNetX MNXR138059

2. (S)-1-pyrroline-5-carboxylate:NAD+ oxidoreductase, EC 1.2.1.88
   1-pyrroline-5-carboxylate + 2 H2O + NAD+ → glutamate + H+ + NADH  (mitochondria)
   Genes: ALDH4A1
   Rhea 16417; KEGG R00707; MetaNetX MNXR102301

3. L-glutamate:NAD+ oxidoreductase (deaminating), EC 1.4.1.3
   AKG + 2 H+ + NADH + NH3 ⇌ glutamate + H2O + NAD+  (mitochondria)
   Genes: GLUD1 or GLUD2
   Evidence: PMID 11254391, 3377777
   Rhea 15133; KEGG R00243; MetaNetX MNXR144972

4. L-glutamate:NADP+ oxidoreductase (deaminating), EC 1.4.1.3
   AKG + 2 H+ + NADPH + NH3 ⇌ glutamate + H2O + NADP+  (mitochondria)
   Genes: GLUD1 or GLUD2
   Evidence: PMID 11254391, 3377777
   Rhea 11612; KEGG R00248; MetaNetX MNXR100086

5. L-Aspartate:2-oxoglutarate aminotransferase, EC 2.6.1.1
   AKG + aspartate ⇌ glutamate + OAA  (mitochondria)
   Genes: GOT2
   Evidence: PMID 3207426, 7499788, 7719646
   Rhea 21824; KEGG R00355; MetaNetX MNXR192556

6. L-Alanine:2-oxoglutarate aminotransferase, EC 2.6.1.2
   AKG + alanine ⇌ glutamate + pyruvate  (mitochondria)
   Genes: GPT2
   Evidence: PMID 15663181, 2088925, 454616
   Rhea 19456, 19453; KEGG R00258; MetaNetX MNXR95698

7. 4-aminobutanoate:2-oxoglutarate aminotransferase, EC 2.6.1.19
   4-aminobutyrate + AKG ⇌ glutamate + succinate semialdehyde  (mitochondria)
   Genes: ABAT
   Rhea 23352; KEGG R01648; MetaNetX MNXR95186

8. L-Glutamate:ammonia ligase (ADP-forming), EC 6.3.1.2
   ATP + glutamate + NH3 → ADP + glutamine + Pi  (mitochondria)
   Genes: GLUL
   Evidence: PMID 11080211, 1356223, 14583610, 16213501, 7595668, 8838581, 9053810
   Rhea 16169; KEGG R00253; MetaNetX MNXR100024

9. L-glutamine amidohydrolase, EC 3.5.1.2, 3.5.1.38
   glutamine + H2O → glutamate + H+ + NH3  (mitochondria)
   Genes: GLS
   Evidence: PMID 11015561, 11130979, 17267261, 6704422
   Rhea 15890, 15889; KEGG R00256; MetaNetX MNXR100030

10. L-Glutamine:pyruvate aminotransferase, EC 2.6.1.15, 2.6.1.63
   glutamine + pyruvate → 2-oxoglutaramate + alanine  (mitochondria)
   Genes: AADAT or KYAT3
   Evidence: PMID 12850267, 1296212, 3003500, 4762917, 4797019, 4822504, 5059882
   Rhea 10400; KEGG R00576; MetaNetX MNXR105309

11. 2-oxoglutaramate amidohydrolase, EC 3.5.1.3
   2-oxoglutaramate + H2O → AKG + H+ + NH3  (mitochondria)
   Genes: NIT2
   Evidence: PMID 3003502, 319948, 4436326, 5114531, 894284
   Rhea 32963; KEGG R00269; MetaNetX MNXR105306

12. 3-sulfino-L-alanine:2-oxoglutarate aminotransferase, EC 2.6.1.1, 2.6.1.7
   3-sulfinoalanine + AKG + H+ → 3-sulfinylpyruvic acid + glutamate  (mitochondria)
   Genes: GOT2
   Rhea 70295; KEGG R02619; MetaNetX MNXR147724

13. L-tyrosine:2-oxoglutarate aminotransferase, EC 2.6.1.5, 2.6.1.57, 2.6.1.1
   AKG + tyrosine → 4-hydroxyphenylpyruvate + glutamate  (mitochondria)
   Genes: GOT2 or TAT
   Rhea 15093; KEGG R00734; MetaNetX MNXR105000

14. succinate-semialdehyde:NAD+ oxidoreductase, EC 1.2.1.24, 1.2.1.16
   H2O + NAD+ + succinate semialdehyde → 2 H+ + NADH + succinate  (mitochondria)
   Genes: ALDH5A1
   Evidence: PMID 3190233, 656447, 7616245, 7814412
   Rhea 13218, 13217; KEGG R00713; MetaNetX MNXR104540

15. succinate-semialdehyde:NADP+ oxidoreductase, EC 1.2.1.16
   H2O + NADP+ + succinate semialdehyde → 2 H+ + NADPH + succinate  (mitochondria)
   Evidence: PMID 4066712, 7814412
   Rhea 13214, 13213; KEGG R00714; MetaNetX MNXR104541

16. Formation of 4-Hydroxy-Butyrate, EC 2.3.1.9
   H+ + NADH + succinate semialdehyde → NAD+ + 4-Hydroxy-Butyrate  (mitochondria)
   Evidence: PMID 9553943, 3126356
   Rhea 23948; KEGG R01644; MetaNetX MNXR145013

17. glutathione:NADP+ oxidoreductase, EC 1.8.1.7
   GSSG + H+ + NADPH → 2 GSH + NADP+  (mitochondria)
   Genes: GSR
   Evidence: PMID 10708558, 10781871, 1154381, 12821209, 237922, 3003504, 31912, 4380255, 6170346, 8981046, 9621574
   Rhea 11742, 11740; KEGG R00115; MetaNetX MNXR100098

18. Carbon-dioxide:ammonia ligase (ADP-forming,carbamate-phosphorylating), EC 6.3.4.16
   2 ATP + CO2 + H2O + NH3 → 2 ADP + carbamoyl-phosphate + 2 H+ + Pi  (mitochondria)
   Genes: CPS1
   Evidence: PMID 15897806, 175068, 2893372, 3886433, 4347313, 7248316
   KEGG R00149; MetaNetX MNXR96884

19. glutathione:NADP+ oxidoreductase, EC 1.8.1.7
   GSSG + H+ + NADPH → 2 GSH + NADP+  (cytosol)
   Genes: GSR
   Evidence: PMID 10708558, 10781871, 1154381, 12821209, 237922, 3003504, 31912, 4380255, 6170346, 8981046, 9621574
   Rhea 11742, 11740; KEGG R00115; MetaNetX MNXR100098

20. gamma-glutamylcyclotransferase (5-oxoproline), EC 4.3.2.9
   5-oxoproline + GSH ⇌ gamma-glutamylglutathione  (cytosol)
   Genes: GGCT
   Evidence: PMID 2570694, 6150932
   MetaNetX MNXR143334

21. N-acetylglutamate synthase (N-acetyl-L-asparagine), EC 2.3.1.1
   CoA + H+ + N-acetyl-L-asparagine ⇌ acetyl-CoA + asparagine  (mitochondria)
   Genes: NAGS
   Evidence: PMID 12594532, 12459178
   MetaNetX MNXR103593

22. acetyl-CoA:L-aspartate N-acetyltransferase, EC 2.3.1.17
   acetyl-CoA + aspartate → CoA + H+ + N-acetyl-L-aspartate  (mitochondria)
   Genes: ASPNAT
   Rhea 14165; KEGG R00487; MetaNetX MNXR189094

23. L-asparagine amidohydrolase, EC 3.4.19.5
   asparagine + H2O → aspartate + H+ + NH3  (mitochondria)
   Genes: ASRGL1 or ASPG
   Rhea 21016; KEGG R00485; MetaNetX MNXR192440

24. aspartoacylase (N-acetyl-L-asparagine), EC 3.5.1.15
   H2O + N-acetyl-L-asparagine ⇌ acetate + asparagine  (cytosol)
   Genes: ASPA or ACY3
   Evidence: PMID 10837925, 8252036
   MetaNetX MNXR103711

25. L-asparagine amidohydrolase, EC 3.5.1.1, 3.5.1.38
   asparagine + H2O → aspartate + H+ + NH3  (cytosol)
   Genes: ASRGL1 or ASPG
   Evidence: PMID 4311065, 4894450
   Rhea 21016; KEGG R00485; MetaNetX MNXR192440

26. L-Citrulline:L-aspartate ligase (AMP-forming), EC 6.3.4.5
   aspartate + ATP + citrulline → AMP + argininosuccinate + H+ + PPi  (cytosol)
   Genes: ASS1
   Evidence: PMID 12055339, 518841, 6194510, 650761, 652976, 7776957
   Rhea 10932; KEGG R01954; MetaNetX MNXR138060

27. L-Aspartate:2-oxoglutarate aminotransferase, EC 2.6.1.1
   AKG + aspartate ⇌ glutamate + OAA  (cytosol)
   Genes: GOT1 or GOT1L1
   Evidence: PMID 3207426, 7499788, 7719646
   Rhea 21824; KEGG R00355; MetaNetX MNXR192556

28. L-Glutamate:ammonia ligase (ADP-forming), EC 6.3.1.2
   ATP + glutamate + NH3 → ADP + glutamine + Pi  (cytosol)
   Genes: GLUL
   Evidence: PMID 11080211, 1356223, 14583610, 16213501, 7595668, 8838581, 9053810
   Rhea 16169; KEGG R00253; MetaNetX MNXR100024

29. L-aspartate:L-glutamine amido-ligase (AMP-forming), EC 6.3.5.4
   aspartate + ATP + glutamine + H2O → AMP + asparagine + glutamate + H+ + PPi  (cytosol)
   Genes: ASNS
   Evidence: PMID 4216348
   Rhea 12228; KEGG R00578; MetaNetX MNXR153021

30. L-Alanine:2-oxoglutarate aminotransferase, EC 2.6.1.2
   AKG + alanine ⇌ glutamate + pyruvate  (cytosol)
   Genes: GPT
   Evidence: PMID 15663181, 2088925, 454616
   Rhea 19456, 19453; KEGG R00258; MetaNetX MNXR95698

31. L-glutamate 1-carboxy-lyase (4-aminobutanoate-forming), EC 4.1.1.15
   glutamate + H+ → 4-aminobutyrate + CO2  (cytosol)
   Genes: GAD1 or GAD2
   Rhea 17785; KEGG R00261; MetaNetX MNXR95942

32. glutamic-pyruvic transaminase ((S)-2-aminobutanoate), EC 2.6.1.2
   (S)-2-aminobutanoate + AKG ⇌ 2-oxobutyrate + glutamate  (cytosol)
   Genes: GPT
   Evidence: PMID 6820415
   Rhea 70223; KEGG R10991; MetaNetX MNXR103594

33. L-Glutamine:pyruvate aminotransferase, EC 2.6.1.15, 2.6.1.63
   glutamine + pyruvate → 2-oxoglutaramate + alanine  (cytosol)
   Genes: KYAT1
   Evidence: PMID 12850267, 1296212, 3003500, 4762917, 4797019, 4822504, 5059882
   Rhea 10400; KEGG R00576; MetaNetX MNXR105309

34. 2-oxoglutaramate amidohydrolase, EC 3.5.1.3
   2-oxoglutaramate + H2O → AKG + H+ + NH3  (cytosol)
   Genes: NIT2
   Evidence: PMID 3003502, 319948, 4436326, 5114531, 894284
   Rhea 32963; KEGG R00269; MetaNetX MNXR105306

35. alanine racemase
   D-alanine ⇌ alanine  (cytosol)
   Rhea 20249; KEGG R00401; MetaNetX MNXR95693

36. L-glutamine amidohydrolase, EC 3.5.1.2, 3.5.1.38
   glutamine + H2O → glutamate + H+ + NH3  (cytosol)
   Genes: CAD or GLS2
   Evidence: PMID 11015561, 11130979, 17267261, 6704422
   Rhea 15890, 15889; KEGG R00256; MetaNetX MNXR100030

37. D-Aspartate:oxygen oxidoreductase (deaminating), EC 1.4.3.1
   D-aspartate + FAD + H2O → FADH2 + H+ + NH3 + OAA  (peroxisome)
   Genes: DDO
   Rhea 12513, 12512; KEGG R00359

38. N-Acetyl-L-aspartate amidohydrolase, EC 3.5.1.15
   H2O + N-acetyl-L-aspartate → acetate + aspartate  (cytosol)
   Genes: ASPA or ACY3
   Rhea 59408; KEGG R00488; MetaNetX MNXR106555

39. carbamoyl-phosphate synthase (ATP), EC 6.3.4.16
   2 ATP + HCO3- + NH3 → 2 ADP + carbamoyl-phosphate + H+ + Pi  (mitochondria)
   Genes: CPS1
   Rhea 18029; KEGG R07641; MetaNetX MNXR96486

40. MAR20071, EC 4.3.2.8
   epsilon-(gamma-L-Glutamyl)-L-lysine → 5-oxoproline + lysine  (cytosol)
   Genes: GGACT
   Rhea 16962, 16961; KEGG R11862; MetaNetX MNXR165843

41. gamma-glutamylcyclotransferase ((S)-2-aminobutanoate), EC 4.3.2.9
   (S)-2-aminobutanoate + 5-oxoproline ⇌ gamma-L-glutamyl-L-alpha-aminobutyrate  (cytosol)
   Genes: GGCT
   Evidence: PMID 2570694, 6150932
   MetaNetX MNXR143333

42. MAR20072, EC 4.3.2.8
   epsilon-(gamma-L-Glutamyl)-L-lysine → 5-oxoproline + lysine  (nucleus)
   Genes: GGACT
   Rhea 16962, 16961; KEGG R11862; MetaNetX MNXR165843

Genes: GLUD1, GLUD2, ASS1, ASL, ALDH4A1, GOT2, GOT1, GOT1L1, ASRGL1, ASPG, GSR, CPS1, GLUL, GLS, GPT, ASNS, GPT2, NIT2, KYAT1, AADAT, KYAT3, ALDH5A1, GAD1, GAD2, ABAT, TAT, NAGS, ASPA, ACY3, GGCT, DDO, ASPNAT, CAD, GLS2, GGACT